Lactobacillus taiwanensis strain 107d (Tjmoutinho/Lactobacillus): Atrazine degradation
Organism: Lactobacillus taiwanensis
4 reactions and 3 genes.
The model file names no subsystems; reactions are grouped by the subsystem or pathway that their identifiers have in BiGG, VMH, KEGG or MetaCyc, so a group may be only a fragment of its pathway.

reaction | equation | compartment | EC | gene rule | PMID
rxn04779_c: rxn04779 | H2O + H+ + Cyromazine <=> NH3 + N-Cyclopropylammeline | cytosol | 3.5.4.- | 508451_._23_._peg_._1931 | -
rxn04780_c: rxn04780 | H2O + H+ + N-Cyclopropylammeline <=> NH3 + N-Cyclopropylammelide | cytosol | 3.5.4.- | 508451_._23_._peg_._1931 | -
rxn04781_c: rxn04781 | H2O + H+ + N-Cyclopropylammelide <=> Cyanuric acid + Cyclopropylamine | cytosol | 3.5.4.- | 508451_._23_._peg_._1931 | -
rxn03849_c: biuret amidohydrolase | H2O + Biuret <=> NH3 + Allophanate | cytosol | 3.5.1.84 | 508451_._23_._peg_._1514 or 508451_._23_._peg_._957 | -